Path2Models BMID000000140532: Biosynthesis of unsaturated fatty acids
Organism: Beijerinckia indica subsp. indica (strain ATCC 9039 / DSM 1715 / NCIB 8712)
8 reactions and 14 genes.
The model assigns no subsystems; reactions are grouped by the KEGG pathway of their KEGG reaction, so a group may be only a fragment of its pathway. Arrows are two-way because the pipeline did not curate directions.

1. R07765 (MNXR1839_i), EC 1.3.1.93
   H(+) + NADH(2-) + (2E)-Octadecenoyl-[acp] <=> Octadecanoyl-[acyl-carrier protein] + NAD(+)  (intracellular)
   Genes: Bind_0201 or Bind_0331 or Bind_1103

2. R07764 (MNXR148_i), EC 4.2.1.134
   H2O + (2E)-Octadecenoyl-[acp] <=> 3-Hydroxyoctadecanoyl-[acp]  (intracellular)
   Genes: Bind_3489

3. R07763 (MNXR192_i), EC 1.1.1.100
   H(+) + 3-Oxostearoyl-[acp] + NADPH <=> 3-Hydroxyoctadecanoyl-[acp] + NADP(+)  (intracellular)
   Genes: Bind_2299 or Bind_2891

4. R07759 (MNXR60504_i), EC 1.1.1.-, 1.1.1.211, 1.1.1.330
   H(+) + 3-oxooctadecanoyl-CoA(4-) + NADPH <=> 3-hydroxyoctadecanoyl-CoA(4-) + NADP(+)  (intracellular)
   Genes: Bind_2299 or Bind_2891

5. R07762 (MNXR36453_i), EC 2.3.1.179, 2.3.1.199, 2.3.1.41
   CO(2) + 3-Oxostearoyl-[acp] + holo-[acyl-carrier protein] <=> carboxyacetyl-[acyl-carrier protein] + palmitoyl-[acyl-carrier protein]  (intracellular)
   Genes: Bind_2297 or Bind_2560 or Bind_0332

6. Palmitoyl-CoA hydrolase (MNXR1988_i), EC 3.1.2.2, 3.1.2.22
   H2O + palmitoyl-CoA <=> H(+) + palmitate + CoA  (intracellular)
   Genes: Bind_1282 or Bind_2732 or Bind_0831 or Bind_1757 or Bind_3436

7. Stearoyl-CoA hydrolase (MNXR1990_i), EC 3.1.2.2, 3.1.2.20
   H2O + stearoyl-CoA(4-) <=> H(+) + CoA + stearate  (intracellular)
   Genes: Bind_2732 or Bind_0831

8. Oleoyl-CoA hydrolase (MNXR1991_i), EC 3.1.2.-, 3.1.2.2, 3.1.2.20
   H2O + oleoyl-CoA(4-) <=> H(+) + CoA + oleate  (intracellular)
   Genes: Bind_2732 or Bind_0831

Genes: Bind_0201, Bind_0331, Bind_1103, Bind_3489, Bind_2297, Bind_2560, Bind_0332, Bind_2299, Bind_2891, Bind_1282, Bind_2732, Bind_0831, Bind_1757, Bind_3436